One subsystem of EMBL GEMs Prevotella oulorum JCM 14966, a genome-scale metabolic model of Prevotella oulorum JCM 14966: 26 reactions and 13 genes.
The model file names no subsystems; reactions are grouped by the subsystem or pathway that their identifiers have in BiGG, VMH, KEGG or MetaCyc, so a group may be only a fragment of its pathway.

- D-Alanyl-D-alanine + H2O => 2 D-Alanine in the cytosol. D-alanine-D-alanine dipeptidase (EC 3.4.13.22), encoded by WP_025069961.1.
- D-Alanyl-D-alanine + H2O => 2 D-Alanine in the periplasm. D alanine D alanine dipeptidase (EC 3.4.13.22), no gene assigned.
- H2O + Two disacharide linked murein units, pentapeptide crosslinked tetrapeptide (A2pm->D-ala) (middle of chain) => Two linked disacharide pentapeptide and tetrapeptide murein units (uncrosslinked, middle of chain) in the periplasm. Murein D,D-endopeptidase (murein5px4p) (periplasm), encoded by WP_025070896.1.
- H2O + Three disacharide linked murein units (tetrapeptide crosslinked tetrapeptide (A2pm->D-ala) & tetrapeptide corsslinked tetrapeptide (A2pm->D-ala)) (middle of chain) => Three disacharide linked murein units (tetrapeptide crosslinked tetrapeptide (A2pm->D-ala), one uncrosslinked tetrapaptide) (middle of chain) in the periplasm. Murein D,D-endopeptidase (murein4px4px4p) (periplasm), encoded by WP_025070896.1.
- Three disacharide linked murein units (tetrapeptide crosslinked tetrapeptide (A2pm->D-ala), one uncrosslinked tetrapaptide) (middle of chain) => N-Acetyl-D-glucosamine(anhydrous)N-Acetylmuramyl-tetrapeptide + Two disacharide linked murein units, tetrapeptide corsslinked tetrapeptide (A2pm->D-ala) (middle of chain) in the periplasm. Murein lytic transglycosylase (murein4px4p4p) (periplasm), encoded by WP_025071270.1 or WP_051529518.1.
- N-Acetyl-D-glucosamine(anhydrous)N-Acetylmuramyl-tetrapeptide + H2O => L-alanine-D-glutamate-meso-2,6-diaminoheptanedioate-D-alanine + N-Acetyl-D-glucosamine(anhydrous)N-Acetylmuramic acid in the periplasm. N-Acetyl-D-glucosamine(anhydrous)N-Acetylmuramyl-tetrapeptide amidase (periplasm), encoded by WP_078805495.1.
- L-alanine-D-glutamate-meso-2,6-diaminoheptanedioate-D-alanine + H2O => L-alanine-D-glutamate-meso-2,6-diaminoheptanedioate + D-Alanine in the periplasm. Tetrapeptide L,D-carboxypeptidase (periplasm), no gene assigned.
- ATP [cytosol] + H2O [cytosol] + L-alanine-D-glutamate-meso-2,6-diaminoheptanedioate [periplasm] => L-alanine-D-glutamate-meso-2,6-diaminoheptanedioate [cytosol] + ADP [cytosol] + H+ [cytosol] + Phosphate [cytosol]. Tripeptide (LalaDgluMdap) transport via ABC system (periplasm), no gene assigned.
- L-alanine-D-glutamate-meso-2,6-diaminoheptanedioate + H2O => Meso-2,6-Diaminoheptanedioate + L-alanine-D-glutamate in the cytosol. L-alanyl-gamma-D-glutamyl-meso-diaminopimelate hydrolase, no gene assigned.
- L-alanine-D-glutamate <=> L-alanine-L-glutamate in the cytosol. L-alanyl-gamma-glutamate epimerase (EC 5.1.1.20), no gene assigned.
- L-alanine-L-glutamate + H2O => L-Alanine + L-Glutamate in the cytosol. L-alanyl-gamma-L-glutamate peptidase (EC 3.4.13.18), encoded by WP_025070575.1 or WP_025071360.1.
- N-Acetyl-D-glucosamine(anhydrous)N-Acetylmuramic acid [periplasm] + H+ [periplasm] => N-Acetyl-D-glucosamine(anhydrous)N-Acetylmuramic acid [cytosol] + H+ [cytosol]. GlcNAc-anhMurNAc transport in via proton symport (periplasm), encoded by WP_025070271.1.
- N-Acetyl-D-glucosamine(anhydrous)N-Acetylmuramic acid + H2O => N-Acetyl-D-glucosamine + 1,6-anhydrous-N-Acetylmuramate in the cytosol. N-Acetyl-D-glucosamine(anhydrous)N-Acetylmuramyl beta -1,4-N-acetylglucosaminidase, no gene assigned.
- N-Acetyl-D-glucosamine + ATP => N-Acetyl-D-glucosamine 6-phosphate + ADP + H+ in the cytosol. N-acetylglucosamine kinase (EC 2.7.1.59), no gene assigned.
- 1,6-anhydrous-N-Acetylmuramate + ATP + H2O => N-acetylmuramate 6-phosphate + ADP + H+ in the cytosol. 1,6-anhydrous-N-Acetylmuramate kinase, no gene assigned.
- N-Acetyl-D-glucosamine(anhydrous)N-Acetylmuramyl-tetrapeptide [periplasm] + H+ [periplasm] => N-Acetyl-D-glucosamine(anhydrous)N-Acetylmuramyl-tetrapeptide [cytosol] + H+ [cytosol]. GlcNAc-anhMurNAc tetrapeptide transport in via proton symport (periplasm), encoded by WP_025070271.1.
- N-Acetyl-D-glucosamine(anhydrous)N-Acetylmuramyl-tetrapeptide + H2O => D-Alanine + N-Acetyl-D-glucosamine(anhydrous)N-Acetylmuramyl-tripeptide in the cytosol. N-Acetyl-D-glucosamine(anhydrous)N-Acetylmuramyl-tetrapeptide L,D-carboxypeptidase, no gene assigned.
- N-Acetyl-D-glucosamine(anhydrous)N-Acetylmuramyl-tripeptide + H2O => L-alanine-D-glutamate-meso-2,6-diaminoheptanedioate + N-Acetyl-D-glucosamine(anhydrous)N-Acetylmuramic acid in the cytosol. N-Acetyl-D-glucosamine(anhydrous)N-Acetylmuramyl-tripeptide amidase, encoded by WP_078805495.1.
- H2O + Two disacharide linked murein units, tetrapeptide corsslinked tetrapeptide (A2pm->D-ala) (middle of chain) => Two linked disacharide tetrapeptide murein units (uncrosslinked, middle of chain) in the periplasm. Murein D,D-endopeptidase (murein4px4p) (periplasm), encoded by WP_025070896.1.
- Two linked disacharide tetrapeptide murein units (uncrosslinked, middle of chain) => 2 N-Acetyl-D-glucosamine(anhydrous)N-Acetylmuramyl-tetrapeptide in the periplasm. Murein lytic transglycosylase (murein4p4p) (periplasm), encoded by WP_025071270.1 or WP_051529518.1.
- H2O + Two disacharide linked murein units, tripeptide crosslinked tripeptide (A2pm->A2pm) (middle of chain) => Two linked disacharide tripeptide murein units (uncrosslinked, middle of chain) in the periplasm. Murein L,D-endopeptidase (murein3px3p) (periplasm), encoded by WP_025070384.1 or WP_025070622.1 or WP_025070671.1 or WP_025070852.1 or WP_036901573.1.
- Two linked disacharide tripeptide murein units (uncrosslinked, middle of chain) => 2 N-Acetyl-D-glucosamine(anhydrous)N-Acetylmuramyl-tripeptide in the periplasm. Murein lytic transglycosylase (murein3p3p) (periplasm), encoded by WP_025071270.1 or WP_051529518.1.
- N-Acetyl-D-glucosamine(anhydrous)N-Acetylmuramyl-tripeptide + H2O => L-alanine-D-glutamate-meso-2,6-diaminoheptanedioate + N-Acetyl-D-glucosamine(anhydrous)N-Acetylmuramic acid in the periplasm. N-Acetyl-D-glucosamine(anhydrous)N-Acetylmuramyl-tripeptide amidase (periplasm), encoded by WP_078805495.1.
- N-Acetyl-D-glucosamine(anhydrous)N-Acetylmuramyl-tripeptide [periplasm] + H+ [periplasm] => N-Acetyl-D-glucosamine(anhydrous)N-Acetylmuramyl-tripeptide [cytosol] + H+ [cytosol]. GlcNAc-anhMurNAc tripeptide transport in via proton symport (periplasm), encoded by WP_025070271.1.
- H2O + Two disacharide linked murein units, pentapeptide corsslinked tripeptide (A2pm->A2pm) (middle of chain) => Two linked disacharide pentapeptide and tripeptide murein units (uncrosslinked, middle of chain) in the periplasm. Murein L,D-endopeptidase (murein5px3p) (periplasm), encoded by WP_025070384.1 or WP_025070622.1 or WP_025070671.1 or WP_025070852.1 or WP_036901573.1.
- Two linked disacharide tetrapeptide and tripeptide murein units (uncrosslinked, middle of chain) => N-Acetyl-D-glucosamine(anhydrous)N-Acetylmuramyl-tripeptide + N-Acetyl-D-glucosamine(anhydrous)N-Acetylmuramyl-tetrapeptide in the periplasm. Murein lytic transglycosylase (murein4p3p) (periplasm), encoded by WP_025071270.1 or WP_051529518.1.

Subsystem: Murein Recycling